# Cardiolipin Biosynthesis CL(16:0/20:3(11Z,14Z,17Z)/18:2(9Z,12Z)/18:4(6Z,9Z,12Z,15Z)) (SMP0281592)

Organism: Mus musculus
Category: Metabolite Pathway / Metabolic

## Description
Cardiolipin (CL) is an important component of the inner mitochondrial membrane where it constitutes about 20% of the total lipid composition. It is essential for the optimal function of numerous enzymes that are involved in mitochondrial energy metabolism (Wikipedia). Cardiolipin biosynthesis occurs mainly in the mitochondria, but there also exists an alternative synthesis route for CDP-diacylglycerol that takes place in the endoplasmic reticulum. This second route may supplement this pathway. All membrane-localized enzymes are coloured dark green in the image. First, dihydroxyacetone phosphate (or glycerone phosphate) from glycolysis is used by the cytosolic enzyme glycerol-3-phosphate dehydrogenase [NAD(+)] to synthesize sn-glycerol 3-phosphate. Second, the mitochondrial outer membrane enzyme glycerol-3-phosphate acyltransferase esterifies an acyl-group to the sn-1 position of sn-glycerol 3-phosphate to form 1-acyl-sn-glycerol 3-phosphate (lysophosphatidic acid or LPA). Third, the enzyme 1-acyl-sn-glycerol-3-phosphate acyltransferase converts LPA into phosphatidic acid (PA or 1,2-diacyl-sn-glycerol 3-phosphate) by esterifying an acyl-group to the sn-2 position of the glycerol backbone. PA is then transferred to the inner mitochondrial membrane to continue cardiolipin synthesis. Fourth, magnesium-dependent phosphatidate cytidylyltransferase catalyzes the conversion of PA into CDP-diacylglycerol. Fifth, CDP-diacylglycerol--glycerol-3-phosphate 3-phosphatidyltransferase synthesizes phosphatidylglycerophosphate (PGP). Sixth, phosphatidylglycerophosphatase and protein-tyrosine phosphatase dephosphorylates PGP to form phosphatidylglycerol (PG). Last, cardiolipin synthase catalyzes the synthesis of cardiolipin by transferring a phosphatidyl group from a second CDP-diacylglycerol to PG. It requires a divalent metal cation cofactor.

## Proteins
Glycerol-3-phosphate dehydrogenase [NAD(+)], cytoplasmic (Gpd1, P13707); Glycerol-3-phosphate dehydrogenase [NAD(+)], cytoplasmic (Gpd1, Q5DTS5); 1-Acyl-sn-glycerol-3-phosphate acyltransferase epsilon (Agpat5, Q9D1E8); 1-acyl-sn-glycerol-3-phosphate acyltransferase epsilon (Agpat5, Q8CGN6); Phosphatidate cytidylyltransferase 2 (Cds2, Q99L43); Phosphatidate cytidylyltransferase 2 (Cds2, Q6NSU1); CDP-diacylglycerol--glycerol-3-phosphate 3-phosphatidyltransferase, mitochondrial (Pgs1, Q8BHF7); CDP-diacylglycerol--glycerol-3-phosphate 3-phosphatidyltransferase, mitochondrial (Pgs1, Q8R4R7); Phosphatidylglycerophosphatase and protein-tyrosine phosphatase 1 (Ptpmt1, Q66GT5); Phosphatidylglycerophosphatase and protein-tyrosine phosphatase 1 (Ptpmt1, Q9D622); Glycerol-3-phosphate acyltransferase; Cardiolipin synthase

## Genes in the diagram
Gpam, Crls1

## Metabolites
Coenzyme A; Cytidine monophosphate; Cytidine triphosphate; Dihydroxyacetone phosphate; Eicosatrienoyl-CoA; Glycerol 3-phosphate; Hydrogen Ion; LysoPA(16:0/0:0); NAD; NADH; PG(16:0/16:0); Phosphate; Pyrophosphate; Water

## Reactions among these elements
1. Dihydroxyacetone phosphate + NADH => Glycerol 3-phosphate + NAD; enzyme: Glycerol-3-phosphate dehydrogenase [NAD(+)], cytoplasmic (Gpd1)

## References
PMID 3027100, PMID 3755721, PMID 3015943, PMID 1721057, PMID 16682971, PMID 16141072